Energy Production and Conversion in an organism or community that the file does not name
Subsystem of SRR9220159.asm1 (Gibbons-Lab/2021_microbiome_course_data), a genome-scale metabolic model of an organism or community that the file does not name. It holds 11 reactions and 9 genes.
The model file names no subsystems; reactions are grouped by the subsystem or pathway that their identifiers have in BiGG, VMH, KEGG or MetaCyc, so a group may be only a fragment of its pathway.

1. Salicin 6-phosphate glucohydrolase
   H2O + Salicin 6-phosphate <-> 2-(Hydroxymethyl)phenol + Beta D glucose 6 phosphate  (cytosol)
   Genes: k141_206_70

2. Acylphosphatase (2)
   Acetyl phosphate + H2O -> Acetate + H+ + Phosphate  (cytosol)
   Genes: k141_41_75

3. Acetyl-CoA synthetase
   Acetate + ATP + CoA -> Acetyl-CoA + AMP + Diphosphate  (cytosol)
   Genes: k141_140_54

4. Isocitrate:NADP+ oxidoreductase (decarboxylating)
   Isocitrate + NADP+ <-> H+ + NADPH + Oxalosuccinate  (cytosol)
   Genes: k141_47_5

5. Oxalosuccinate carboxy-lyase (2-oxoglutarate-forming)
   H+ + Oxalosuccinate -> 2-Oxoglutarate + CO2  (cytosol)
   Genes: k141_47_5

6. Lactate-quinone oxidoreductase
   L-Lactate + Menaquinone 7 -> Menaquinol 7 + Pyruvate  (cytosol)
   Genes: k141_129_111

7. Pyruvate:menaquinone oxidoreductase
   H2O + Menaquinone 7 + Pyruvate -> Acetate + CO2 + Menaquinol 7  (cytosol)
   Genes: k141_71_55

8. Malate dehydrogenase (menaquinone 7 as acceptor)
   L-Malate + Menaquinone 7 -> Menaquinol 7 + Oxaloacetate  (cytosol)
   Genes: k141_129_111

9. Phosphofructokinase (s7p)
   ATP + Sedoheptulose 7-phosphate -> ADP + Sedoheptulose 1,7-bisphosphate + H+  (cytosol)
   Genes: k141_235_66

10. Glyceraldehyde-3-phosphate dehydrogenase
   Glyceraldehyde 3-phosphate + NAD+ + Phosphate -> 3-Phospho-D-glyceroyl phosphate + NADH + H+  (cytosol)
   Genes: k141_59_29

11. Glyceraldehyde-3-phosphate dehydrogenase (NADP)
   3-Phospho-D-glyceroyl phosphate + NADPH + H+ -> Glyceraldehyde 3-phosphate + NADP+ + Phosphate  (cytosol)
   Genes: k141_206_43